One subsystem of filtered-Reactions.tbl (DriesClose/Validation-PaRMMoSaHN), a genome-scale metabolic model of an organism or community that the file does not name: 3 reactions and 1 gene.

reaction | equation | compartment | EC | gene rule | PMID
(R)-4'-Phosphopantothenate:L-cysteine ligase | CTP + L-Cysteine + 4-phosphopantothenate → PPi + 2 H+ + CMP + (R)-4'-Phosphopantothenoyl-L-cysteine | cytosol | 6.3.2.5 | BCPNCO_08880 | -
N-[(R)-4'-Phosphopantothenoyl]-L-cysteine carboxy-lyase | H+ + (R)-4'-Phosphopantothenoyl-L-cysteine → CO2 + Phosphopantetheine | cytosol | 4.1.1.36 | BCPNCO_08880 | -
(R)-4'-Phosphopantothenate:L-cysteine ligase | ATP + L-Cysteine + 4-phosphopantothenate → PPi + 2 H+ + AMP + (R)-4'-Phosphopantothenoyl-L-cysteine | cytosol | 6.3.2.5 | BCPNCO_08880 | -

Subsystem: coenzyme A biosynthesis III (archaea)